One subsystem of SRR9205994.asm1 (Gibbons-Lab/2021_microbiome_course_data), a genome-scale metabolic model of an organism or community that the file does not name: 48 reactions and 44 genes.
The model file names no subsystems; reactions are grouped by the subsystem or pathway that their identifiers have in BiGG, VMH, KEGG or MetaCyc, so a group may be only a fragment of its pathway.

- Calcium [cytosol] + Sodium [periplasm] <-> Calcium [periplasm] + Sodium [cytosol]. Calcium / sodium antiporter (1:1), no gene assigned.
- Reduced FMN + Methanesulfonate + O2 -> Formaldehyde + FMN C17H19N4O9P + H2O + H+ + Sulfite in the cytosol. FMNH2-dependent monooxygenase (methanesulfonate) (EC 1.14.14.34, 1.14.14.5), no gene assigned.
- ATP [cytosol] + Fe2+ [periplasm] + H2O [cytosol] -> ADP [cytosol] + Fe2+ [cytosol] + H+ [cytosol] + Phosphate [cytosol]. Iron (II) transport via ABC system (periplasm), encoded by k141_58_51 or (k141_40_26 and k141_40_27).
- Fe2+ [periplasm] -> Fe2+ [cytosol]. Iron (+2) transport in via permease (no H+), encoded by k141_111_243.
- ATP [cytosol] + Fe(III)dicitrate [periplasm] + H2O [cytosol] -> ADP [cytosol] + 2 Citrate [cytosol] + Iron (Fe3+) [cytosol] + H+ [cytosol] + Phosphate [cytosol]. Iron transport from ferric-dicitrate via ABC system (periplasm), encoded by k141_26_37 or k141_98_198 or (k141_98_198 and k141_98_200).
- ATP [cytosol] + Fe-enterobactin [periplasm] + H2O [cytosol] -> ADP [cytosol] + Fe-enterobactin [cytosol] + H+ [cytosol] + Phosphate [cytosol]. Fe-enterobactin transport via ABC system (periplasm) (EC 3.6.3.34), encoded by k141_40_26 or k141_98_198.
- 2 Fe-enterobactin + Reduced riboflavin -> 2 Enterochelin + 2 Fe2+ + 2 H+ + Riboflavin C17H20N4O6 in the cytosol. Fe-enterobactin reduction (Fe(III)-unloading), no gene assigned.
- Enterochelin [periplasm] + H+ [periplasm] -> Enterochelin [extracellular space] + H+ [cytosol]. Enterochelin transport (secretion periplasm), no gene assigned.
- 4 Fe2+ + 4 H+ + O2 -> 4 Iron (Fe3+) + 2 H2O in the periplasm. Ferroxidase (EC 1.16.3.1), no gene assigned.
- ATP [cytosol] + H2O [cytosol] + Mercury charged 2 [cytosol] -> ADP [cytosol] + H+ [cytosol] + Mercury charged 2 [periplasm] + Phosphate [cytosol]. Mercury (Hg+2) ABC transporter (periplasm), encoded by k141_58_58.
- Magnesium [periplasm] -> Magnesium [cytosol]. Magnesium (+2) transport in via diffusion, encoded by k141_26_64.
- ATP [cytosol] + H2O [cytosol] + Magnesium [periplasm] -> ADP [cytosol] + H+ [cytosol] + Magnesium [cytosol] + Phosphate [cytosol]. Magnesium (Mg+2) ABC transporter (ubtake, periplasm) (EC 3.6.3.2), encoded by k141_101_40.
- Manganese [periplasm] -> Manganese [cytosol]. Manganese transport in via permease (no H+), encoded by k141_111_243.
- ATP [cytosol] + H2O [cytosol] + Manganese [periplasm] -> ADP [cytosol] + H+ [cytosol] + Manganese [cytosol] + Phosphate [cytosol]. Manganese Mn2 transport via ABC system periplasm (EC 3.6.3.35), encoded by k141_107_55 or (k141_40_24 and k141_40_26) or (k141_40_26 and k141_40_27).
- H+ [periplasm] + Sodium [cytosol] -> H+ [cytosol] + Sodium [periplasm]. Sodium transport out via proton antiport (cytoplasm to periplasm), encoded by k141_37_140 or k141_48_38.
- Ammonium [periplasm] <-> Ammonium [cytosol]. Ammonia reversible transport (periplasm), spontaneous (no gene).
- O2 [periplasm] <-> O2 [cytosol]. O2 transport via diffusion (periplasm), spontaneous (no gene).
- ATP [cytosol] + H2O [cytosol] + Phosphate [periplasm] -> ADP [cytosol] + H+ [cytosol] + 2 Phosphate [cytosol]. Phosphate transport via ABC system (uptake, periplasm) (EC 3.6.3.27), encoded by (k141_94_69 and k141_94_72) or (k141_94_72 and k141_94_73) or (k141_94_69 and k141_94_71 and k141_94_72) or (k141_94_71 and k141_94_72 and k141_94_73) or (k141_94_70 and k141_94_71 and k141_94_72 and k141_94_73).
- ATP [cytosol] + H2O [cytosol] + Salmochelin-S4-Fe-III [periplasm] -> ADP [cytosol] + H+ [cytosol] + Phosphate [cytosol] + Salmochelin-S4-Fe-III [cytosol]. Salmochelin S4 Fe III transport via ABC system periplasm, encoded by k141_40_26 or k141_98_198.
- Reduced riboflavin + 2 Salmochelin-S4-Fe-III -> 2 Fe2+ + 4 H+ + Riboflavin C17H20N4O6 + 2 Salmochelin-S4 in the cytosol. Salmochelin S4 Fe III reduction Fe III unloading, no gene assigned.
- H+ [periplasm] + Salmochelin-S4 [periplasm] -> H+ [cytosol] + Salmochelin-S4 [extracellular space]. Salmochelin S4 transport secretion periplasm, no gene assigned.
- Selenite [extracellular space] <-> Selenite [cytosol]. Selenite transport via diffusion, cytosol, no gene assigned.
- ATP [cytosol] + H2O [cytosol] + Selenate [periplasm] -> ADP [cytosol] + H+ [cytosol] + Phosphate [cytosol] + Selenate [cytosol]. Selenatenate transport via ABC system (periplasm), encoded by k141_3_187 or k141_40_178.
- Selenate [extracellular space] <-> Selenate [cytosol]. SELt, no gene assigned.
- 2 H+ [periplasm] + Selenate [periplasm] -> 2 H+ [cytosol] + Selenate [cytosol]. Selenate transport via proton symport (periplasm), encoded by k141_107_26 or k141_40_178.
- ATP [cytosol] + H2O [cytosol] + Selenite [periplasm] -> ADP [cytosol] + H+ [cytosol] + Phosphate [cytosol] + Selenite [cytosol]. Selenite ABC transporter (periplasm), encoded by k141_40_178.
- H+ [periplasm] + Selenite [periplasm] -> H+ [cytosol] + Selenite [cytosol]. Selenite transport via proton symport (periplasm), encoded by k141_107_26 or k141_40_178.
- H+ [periplasm] + Sulfate [periplasm] -> H+ [cytosol] + Sulfate [cytosol]. Sulfate transport in via proton symport (periplasm to cytoplasm), encoded by k141_32_150.
- ATP [cytosol] + H2O [cytosol] + Sulfate [periplasm] -> ADP [cytosol] + H+ [cytosol] + Phosphate [cytosol] + Sulfate [cytosol]. Sulfate transport via ABC system (periplasm) (EC 3.6.3.25), encoded by k141_107_26 or k141_111_274 or k141_40_178.
- ATP [cytosol] + H2O [cytosol] + Thiosulfate [periplasm] -> ADP [cytosol] + H+ [cytosol] + Phosphate [cytosol] + Thiosulfate [cytosol]. Thiosulfate transport via ABC system (periplasm) (EC 3.6.3.25), encoded by k141_107_26 or k141_111_274 or k141_40_178.
- ATP [cytosol] + Cadmium [cytosol] + H2O [cytosol] -> ADP [cytosol] + Cadmium [periplasm] + H+ [cytosol] + Phosphate [cytosol]. Cadmium (Cd+2) ABC transporter (periplasm) (EC 3.6.3.3, 3.6.3.46), encoded by k141_58_58.
- Cadmium [periplasm] -> Cadmium [cytosol]. Cadmium (+2) transport in via permease (no H+), encoded by k141_111_243.
- 2 Chloride [cytosol] + H+ [periplasm] -> 2 Chloride [periplasm] + H+ [cytosol]. Chloride transport out via proton antiport (2:1) (periplasm), encoded by k141_98_313.
- Chloride [periplasm] -> Chloride [cytosol]. Chloride ion transport in via diffusion (periplasm), encoded by k141_98_313.
- ATP [cytosol] + Co2+ [cytosol] + H2O [cytosol] -> ADP [cytosol] + Co2+ [periplasm] + H+ [cytosol] + Phosphate [cytosol]. Cobalt (Co+2) ABC transporter (periplasm), encoded by k141_26_58 or k141_58_58.
- Co2+ [periplasm] -> Co2+ [cytosol]. Cobalt transport in via permease (no H+), encoded by k141_111_243 or k141_26_64.
- ATP [cytosol] + Co2+ [periplasm] + H2O [cytosol] -> ADP [cytosol] + Co2+ [cytosol] + H+ [cytosol] + Phosphate [cytosol]. Cobalt II transport via ABC system periplasm I, encoded by k141_26_58.
- ATP [cytosol] + Copper [cytosol] + H2O [cytosol] -> ADP [cytosol] + Copper [periplasm] + H+ [cytosol] + Phosphate [cytosol]. Copper (Cu+2) ABC transporter (periplasm) (EC 3.6.3.4), encoded by k141_32_106 or k141_58_58.
- Copper [periplasm] -> Copper [cytosol]. Copper transport in via permease (no H+), encoded by k141_111_243.
- ATP [cytosol] + H2O [cytosol] + Potassium [periplasm] -> ADP [cytosol] + H+ [cytosol] + Potassium [cytosol] + Phosphate [cytosol]. Potassium ABC transporter (periplasm) (EC 3.6.3.10, 3.6.3.12), encoded by (k141_37_260 and k141_37_261) or (k141_26_10 and k141_37_260 and k141_37_261) or (k141_37_260 and k141_37_261 and k141_37_262) or (k141_26_8 and k141_26_9 and k141_37_257 and k141_37_262).
- H+ [periplasm] + Potassium [cytosol] -> H+ [cytosol] + Potassium [periplasm]. Potassium transport out via proton antiport (periplasm), encoded by k141_111_119 or k141_37_140 or k141_48_6.
- H+ [periplasm] + Potassium [periplasm] -> H+ [cytosol] + Potassium [cytosol]. Potassium transport in via proton symport (periplasm), encoded by k141_101_57 or k141_37_237.
- ATP [cytosol] + H2O [cytosol] + Nickel [cytosol] -> ADP [cytosol] + H+ [cytosol] + Nickel [periplasm] + Phosphate [cytosol]. Nickle (Ni+2) ABC transporter (periplasm) (EC 3.6.3.24), encoded by k141_58_58.
- Nickel [periplasm] -> Nickel [cytosol]. Nickel (+2) transport in via permease (no H+), encoded by k141_26_64.
- ATP [cytosol] + H2O [cytosol] + Nickel [periplasm] -> ADP [cytosol] + H+ [cytosol] + Nickel [cytosol] + Phosphate [cytosol]. Nickel transport via ABC system (uptake, periplasm) (EC 3.6.3.24), encoded by k141_26_58 or k141_40_161 or (k141_111_39 and k141_26_58) or (k141_26_58 and k141_26_59 and k141_26_60).
- ATP [cytosol] + H2O [cytosol] + Zinc [cytosol] -> ADP [cytosol] + H+ [cytosol] + Phosphate [cytosol] + Zinc [periplasm]. Zinc (Zn+2) ABC transporter, efflux (periplasm) (EC 3.6.3.5), encoded by k141_58_58.
- Zinc [periplasm] -> Zinc [cytosol]. Zinc transport in via permease (no H+), encoded by k141_111_243.
- ATP [cytosol] + H2O [cytosol] + Zinc [periplasm] -> ADP [cytosol] + H+ [cytosol] + Phosphate [cytosol] + Zinc [cytosol]. Zinc (Zn+2) transport via ABC system (periplasm) (EC 3.6.3.5), encoded by k141_107_26 or k141_107_55 or k141_26_37 or k141_40_26 or k141_99_28 or (k141_26_27 and k141_40_27).

Subsystem: Inorganic Ion Transport and Metabolism